Protein export - Corynebacterium diphtheriae VA01
KEGG pathway cdv03060
Organism: Corynebacterium diphtheriae VA01 (Prokaryotes > Bacteria > Actinomycetota > Corynebacterium)
Projected from a reference pathway through KEGG orthologs, so not all of it need apply to this organism.
Only part of this genome's gene assignments is listed here.
Class: Genetic Information Processing > Folding, sorting and degradation

[Genes]
secA1 (CDVA01_0585): preprotein translocase subunit SecA [K03070; EC 7.4.2.8]
secA2 (CDVA01_1073): preprotein translocase subunit SecA [K03070; EC 7.4.2.8]
secD (CDVA01_1241): preprotein translocase subunit SecD [K03072]
secE (CDVA01_0323): preprotein translocase subunit SecE [K03073]
secF (CDVA01_1240): preprotein translocase subunit SecF [K03074]
secG (CDVA01_1176): preprotein translocase subunit SecG [K03075]
secY (CDVA01_0426): preprotein translocase subunit SecY [K03076]
lepB (CDVA01_1399): signal peptidase I [K03100; EC 3.4.21.89]
lspA (CDVA01_1458): putative lipoprotein signal peptidase [K03101; EC 3.4.23.36]
srp (CDVA01_1409): signal recognition particle protein [K03106; EC 3.6.5.4]
ftsY (CDVA01_1413): fused signal recognition particle receptor [K03110]
tatA (CDVA01_1112): sec-independent protein translocase protein TatA [K03116]
tatB (CDVA01_0867): sec-independent protein translocase protein TatB [K03117]
tatC (CDVA01_1111): sec-independent protein translocase protein TatC [K03118]
CDVA01_2077: putative membrane protein [K03217]
